filtered-Reactions.tbl (DriesClose/Validation-PaRMMoSaHN): dopamine degradation
Organism: an organism or community that the file does not name
42 reactions and 2 genes.

1. 2,5-dioxopentanoate:NADP+ 5-oxidoreductase, EC 1.2.1.3, 1.1.1.70
   H2O + NADP + 2,5-Dioxopentanoate ⇌ 2 H+ + 2-Oxoglutarate + NADPH  (cytosol)
   Genes: MAHDIM_12250
   KEGG R00264; MetaNetX MNXR106443

2. Acetaldehyde:NAD+ oxidoreductase, EC 1.2.1.3, 1.1.1.70
   H2O + NAD + Acetaldehyde → 2 H+ + NADH + Acetate  (cytosol)
   Genes: MAHDIM_12250
   KEGG R00710; MetaNetX MNXR95749

3. 3-aminopropanal:NAD+ oxidoreductase, EC 1.2.1.3, 1.1.1.70
   2 H+ + NADH + beta-Alanine ⇌ H2O + NAD + 3-Aminopropanal  (cytosol)
   Genes: MAHDIM_12250
   KEGG R00904; MetaNetX MNXR95748

4. D-Glyceraldehyde:NAD+ oxidoreductase, EC 1.2.1.3, 1.1.1.70
   H2O + NAD + D-Glyceraldehyde → 2 H+ + NADH + Glycerate  (cytosol)
   Genes: MAHDIM_12250
   KEGG R01752; MetaNetX MNXR100310

5. 4-Aminobutyraldehyde:NAD+ oxidoreductase, EC 1.2.1.3, 1.1.1.70
   H2O + NADP + 4-Aminobutanal → 2 H+ + NADPH + GABA  (cytosol)
   Genes: MAHDIM_12250
   KEGG R01986; MetaNetX MNXR94991

6. Tryptamine:oxygen oxidoreductase(deaminating)(flavin-containing), EC 1.4.3.4, 1.4.3.9
   H2O + O2 + Tryptamine → NH3 + H2O2 + Indoleacetaldehyde  (cytosol)
   Genes: MAHDIM_01715
   KEGG R02173; MetaNetX MNXR104952

7. Indole-3-acetaldehyde:NAD+ oxidoreductase, EC 1.2.1.3, 1.1.1.70
   H2O + NAD + Indoleacetaldehyde ⇌ 2 H+ + NADH + Indoleacetate  (cytosol)
   Genes: MAHDIM_12250
   KEGG R02678; MetaNetX MNXR95744

8. Tyramine:oxygen oxidoreductase(deaminating)(flavin-containing), EC 1.4.3.4, 1.4.3.9
   H2O + O2 + Tyramine → NH3 + H2O2 + 4-Hydroxyphenylacetaldehyde  (cytosol)
   Genes: MAHDIM_01715
   KEGG R02382; MetaNetX MNXR104996

9. Aminoacetone:oxygen oxidoreductase(deaminating)(flavin-containing), EC 1.4.3.4, 1.4.3.9
   H2O + O2 + Aminoacetone → NH3 + H2O2 + 2-Oxopropanal  (cytosol)
   Genes: MAHDIM_01715
   KEGG R02529; MetaNetX MNXR95149

10. ALDEHYDE DEHYDROGENASE, EC 1.2.1.3, 1.1.1.70
   H2O + NAD + 2-Oxopropanal → 2 H+ + Pyruvate + NADH  (cytosol)
   Genes: MAHDIM_12250

11. 4-[(1R)-2-Amino-1-hydroxyethyl]-1,2-benzenediol:oxygen oxidoreductase(deaminating)(flavin-containing), EC 1.4.3.4, 1.4.3.9
   H2O + O2 + Arterenol → NH3 + H2O2 + 3,4-Dihydroxymandelaldehyde  (cytosol)
   Genes: MAHDIM_01715
   KEGG R02532; MetaNetX MNXR94988

12. 3,4-Dihydroxymandelaldehyde:NAD+ oxidoreductase, EC 1.2.1.3, 1.1.1.70
   H2O + NAD + 3,4-Dihydroxymandelaldehyde ⇌ 2 H+ + NADH + Dihydroxymandelic acid  (cytosol)
   Genes: MAHDIM_12250
   KEGG R04882; MetaNetX MNXR109188

13. 4-aminobutanal:NAD+ 1-oxidoreductase, EC 1.2.1.3, 1.1.1.70
   H2O + NAD + 4-Aminobutanal → 2 H+ + NADH + GABA  (cytosol)
   Genes: MAHDIM_12250
   KEGG R02549; MetaNetX MNXR95191

14. Phenethylamine:oxygen oxidoreductase (deaminating), EC 1.4.3.4, 1.4.3.9
   H2O + O2 + Phenethylamine → NH3 + H2O2 + alpha-Tolualdehyde  (cytosol)
   Genes: MAHDIM_01715
   KEGG R02613; MetaNetX MNXR102461

15. 5-Hydroxytryptamine:oxygen oxidoreductase(deaminating)(flavin-containing), EC 1.4.3.4, 1.4.3.9
   H2O + O2 + Serotonin → NH3 + H2O2 + 5-Hydroxyindoleacetaldehyde  (cytosol)
   Genes: MAHDIM_01715
   KEGG R02908; MetaNetX MNXR95082

16. 5-Hydroxyindoleacetaldehyde:NAD+ oxidoreductase, EC 1.2.1.3, 1.1.1.70
   H2O + NAD + 5-Hydroxyindoleacetaldehyde ⇌ 2 H+ + NADH + 5-Hydroxyindoleacetate  (cytosol)
   Genes: MAHDIM_12250
   KEGG R04903; MetaNetX MNXR109205

17. 4-[(1R)-1-Hydroxy-2-(methylamino)ethyl]-1,2-benzenediol:oxygen oxidoreductase(deaminating)(flavin-containing), EC 1.4.3.4, 1.4.3.9
   H2O + O2 + L-Adrenaline → H2O2 + Methanamine + 3,4-Dihydroxymandelaldehyde  (cytosol)
   Genes: MAHDIM_01715
   KEGG R02919; MetaNetX MNXR107825

18. 2-Propyn-1-al:NAD+ oxidoreductase, EC 1.2.1.3, 1.1.1.70
   H2O + NAD + 2-Propyn-1-al ⇌ 2 H+ + NADH + Propynoate  (cytosol)
   Genes: MAHDIM_12250
   KEGG R02940; MetaNetX MNXR107839

19. D-Glucuronolactone:NAD+ oxidoreductase, EC 1.2.1.3, 1.1.1.70
   2 H2O + NAD + Glucurone → 3 H+ + NADH + D-Glucarate  (cytosol)
   Genes: MAHDIM_12250
   KEGG R02957; MetaNetX MNXR95753

20. 4-Trimethylammoniobutanal:NAD+ 1-oxidoreductase, EC 1.2.1.3, 1.1.1.70
   H2O + NAD + 4-Trimethylammoniobutanal ⇌ 2 H+ + NADH + gamma-butyrobetaine  (cytosol)
   Genes: MAHDIM_12250
   KEGG R03283; MetaNetX MNXR108074

21. (S)-Methylmalonate semialdehyde:NAD+ oxidoreductase, EC 1.2.1.3, 1.1.1.70
   H2O + NAD + 3-Oxo-2-methylpropanoate ⇌ 2 H+ + NADH + Methylmalonate  (cytosol)
   Genes: MAHDIM_12250

22. N-Acetylputrescine:oxygen oxidoreductase(deaminating)(flavin-containing), EC 1.4.3.4, 1.4.3.9
   H2O + O2 + N-Acetylputrescine → NH3 + H2O2 + N4-Acetylaminobutanal  (cytosol)
   Genes: MAHDIM_01715
   KEGG R04025; MetaNetX MNXR95900

23. N4-Acetylaminobutanal:NAD+ oxidoreductase, EC 1.2.1.3, 1.1.1.70
   H2O + NAD + N4-Acetylaminobutanal ⇌ 2 H+ + NADH + 4-Acetamidobutanoate  (cytosol)
   Genes: MAHDIM_12250
   KEGG R05050; MetaNetX MNXR101805

24. Imidazole acetaldehyde:NAD+ oxidoreductase, EC 1.2.1.3, 1.1.1.70
   H2O + NAD + Imidazole acetaldehyde ⇌ 2 H+ + NADH + 4-Imidazoleacetate  (cytosol)
   Genes: MAHDIM_12250
   KEGG R04065; MetaNetX MNXR95745

25. 4-(2-Aminoethyl)-1,2-benzenediol:oxygen oxidoreductase(deaminating)(flavin-containing), EC 1.4.3.4, 1.4.3.9
   H2O + O2 + Dopamine → NH3 + H2O2 + Protocatechuatealdehyde  (cytosol)
   Genes: MAHDIM_01715
   KEGG R04300; MetaNetX MNXR94989

26. 3,4-Dihydroxyphenylacetaldehyde:NAD+ oxidoreductase, EC 1.2.1.3, 1.1.1.70
   H2O + NAD + Protocatechuatealdehyde ⇌ 2 H+ + NADH + Homoprotocatechuate  (cytosol)
   Genes: MAHDIM_12250
   KEGG R03300; MetaNetX MNXR94831

27. 3alpha,7alpha-Dihydroxy-5beta-cholestan-26-al:NAD+ oxidoreductase, EC 1.2.1.3, 1.1.1.70
   H2O + NAD + 3alpha,7alpha-Dihydroxy-5beta-cholestan-26-al ⇌ 2 H+ + NADH + 3alpha,7alpha-Dihydroxy-5beta-cholestanate  (cytosol)
   Genes: MAHDIM_12250
   KEGG R04506; MetaNetX MNXR108934

28. N-Methylhistamine:oxygen oxidoreductase (deaminating) (copper-containing), EC 1.4.3.4, 1.4.3.9
   H2O + O2 + 3-Methylhistamine → NH3 + H2O2 + Methylimidazoleacetaldehyde  (cytosol)
   Genes: MAHDIM_01715
   KEGG R04674; MetaNetX MNXR109037

29. 3-Methoxytyramine:oxygen oxidoreductase (deaminating) (copper-containing), EC 1.4.3.4, 1.4.3.9
   H2O + O2 + 3-Methoxytyramine → NH3 + H2O2 + 3-Methoxy-4-hydroxyphenylacetaldehyde  (cytosol)
   Genes: MAHDIM_01715
   KEGG R04890; MetaNetX MNXR94931

30. L-Normetanephrine:oxygen oxidoreductase (deaminating) (copper-containing), EC 1.4.3.4, 1.4.3.9
   H2O + O2 + L-Normetanephrine → NH3 + H2O2 + 3-Methoxy-4-hydroxyphenylglycolaldehyde  (cytosol)
   Genes: MAHDIM_01715
   KEGG R04893; MetaNetX MNXR109198

31. 3-Methoxy-4-hydroxyphenylglycolaldehyde:NAD+ oxidoreductase, EC 1.2.1.3, 1.1.1.70
   H2O + NAD + 3-Methoxy-4-hydroxyphenylglycolaldehyde ⇌ 2 H+ + NADH + Vanillylmandelic acid  (cytosol)
   Genes: MAHDIM_12250
   KEGG R04891; MetaNetX MNXR109196

32. L-Metanephrine:oxygen oxidoreductase (deaminating) (flavin-containing), EC 1.4.3.4, 1.4.3.9
   H2O + O2 + L-Metanephrine → H2O2 + Methanamine + 3-Methoxy-4-hydroxyphenylglycolaldehyde  (cytosol)
   Genes: MAHDIM_01715
   KEGG R04894; MetaNetX MNXR109199

33. 3-Hydroxykynurenamine:oxygen oxidoreductase(deaminating)(flavin-containing), EC 1.4.3.4, 1.4.3.9
   O2 + 3-Hydroxykynurenamine → NH3 + H2O2 + Quinoline-4,8-diol  (cytosol)
   Genes: MAHDIM_01715
   KEGG R04907; MetaNetX MNXR94907

34. 5-Hydroxykynurenamine:oxygen oxidoreductase(deaminating)(flavin-containing), EC 1.4.3.4, 1.4.3.9
   O2 + 5-Hydroxykynurenamine → NH3 + H2O2 + Quinoline-4,6-diol  (cytosol)
   Genes: MAHDIM_01715

35. Chloroacetaldehyde:NAD+ oxidoreductase, EC 1.2.1.3, 1.1.1.70
   H2O + NAD + 2-Chloroethanal ⇌ 2 H+ + NADH + Chloroacetic acid  (cytosol)
   Genes: MAHDIM_12250
   KEGG R05286; MetaNetX MNXR109457

36. Aldehyde:NAD+ oxidoreductase, EC 1.2.1.3, 1.1.1.70
   H2O + NAD + Perillaldehyde ⇌ 2 H+ + NADH + Perillic acid  (cytosol)
   Genes: MAHDIM_12250
   KEGG R06366; MetaNetX MNXR110183

37. 1-octanal dehydrogenase (NAD+), EC 1.2.1.3, 1.1.1.70
   H2O + NAD + octanal ⇌ 2 H+ + NADH + octanoate  (cytosol)
   Genes: MAHDIM_12250
   MetaNetX MNXR95760

38. didemethylcitalopram:oxygen oxidoreductase(deaminating)(flavin-containing), EC 1.4.3.4, 1.4.3.9
   H2O + O2 + Didemethylcitalopram → NH3 + H2O2 + Citalopram aldehyde  (cytosol)
   Genes: MAHDIM_01715
   KEGG R08348; MetaNetX MNXR97217

39. Citalopram:oxygen oxidoreductase(deaminating)(flavin-containing), EC 1.4.3.4, 1.4.3.9
   H2O + O2 + Citalopram → H2O2 + Citalopram aldehyde + (CH3)2NH  (cytosol)
   Genes: MAHDIM_01715
   KEGG R08346; MetaNetX MNXR111897

40. Demethylcitalopram:oxygen oxidoreductase(deaminating)(flavin-containing), EC 1.4.3.4, 1.4.3.9
   H2O + O2 + Demethylcitalopram → H2O2 + Methanamine + Citalopram aldehyde  (cytosol)
   Genes: MAHDIM_01715
   KEGG R08347; MetaNetX MNXR111898

41. aldehyde dehydrogenase, putative / antiquitin, putative, EC 1.2.1.3, 1.1.1.70
   H2O + NADP + Acetaldehyde → 2 H+ + NADPH + Acetate  (cytosol)
   Genes: MAHDIM_12250

42. 3-Butyn-1-al:NAD+ oxidoreductase, EC 1.2.1.3, 1.1.1.70
   H2O + NAD + 3-Butyn-1-al ⇌ 2 H+ + NADH + 3-Butynoate  (cytosol)
   Genes: MAHDIM_12250